# Metabolic pathways - Microbacterium schleiferi (part 4 of 5)
KEGG pathway msf01100
Organism: Microbacterium schleiferi (Prokaryotes > Bacteria > Actinomycetota > Microbacterium)
Genes are placed on KEGG's reference pathway by orthology. The organism may not use every step.

[Further reactions]
* Hexadecanoic acid <=> Palmitoyl-CoA. ATP + Hexadecanoic acid + CoA <=> AMP + Palmitoyl-CoA + Diphosphate (R01280, EC 6.2.1.3). Catalysed by long-chain-fatty-acid---CoA ligase: IT882_06100, IT882_08925.
* D-Ribose 5-phosphate <=> 5-Phospho-alpha-D-ribose 1-diphosphate. ATP + D-Ribose 5-phosphate <=> AMP + 5-Phospho-alpha-D-ribose 1-diphosphate (R01049, EC 2.7.6.1). Catalysed by ribose-phosphate pyrophosphokinase: IT882_10985.
* D-Ribose 5-phosphate + D-Glyceraldehyde 3-phosphate + L-Glutamine <=> Pyridoxal phosphate. D-Ribose 5-phosphate + D-Glyceraldehyde 3-phosphate + L-Glutamine <=> Pyridoxal phosphate + L-Glutamate + 3 H2O + Orthophosphate (R10089, EC 4.3.3.6). Catalysed by pyridoxal 5'-phosphate synthase pdxT subunit: pdxT (IT882_07720).
* 2-Oxoadipate <=> Glutaryl-CoA. 2-Oxoadipate + CoA + NAD+ <=> Glutaryl-CoA + CO2 + NADH + H+ (R01933, EC 1.2.1.-). Catalysed by dihydrolipoyl dehydrogenase: lpdA.
* 3-Oxostearoyl-[acp] <=> (3R)-3-Hydroxyoctadecanoyl-[acyl-carrier protein]. 3-Oxostearoyl-[acp] + NADPH + H+ <=> (3R)-3-Hydroxyoctadecanoyl-[acyl-carrier protein] + NADP+ (R07763, EC 1.1.1.100). Catalysed by 3-oxoacyl-[acyl-carrier protein] reductase: IT882_06200, IT882_07385, IT882_08680, IT882_11500.
* Octanoic acid <=> [Lipoyl-carrier protein E2]-N6-octanoyl-L-lysine. ATP + Octanoic acid + Lipoyl-carrier protein E2 <=> [Lipoyl-carrier protein E2]-N6-octanoyl-L-lysine + AMP + Diphosphate (R12429, EC 6.3.1.20). Catalysed by lipoate---protein ligase: IT882_14250.
* Retinol <=> Retinal. Retinol + NAD+ <=> Retinal + NADH + H+ (R02124, EC 1.1.1.1). Catalysed by alcohol dehydrogenase, propanol-preferring: IT882_15850, IT882_16040.
* CoA <=> Acyl-carrier protein. CoA + Apo-[acyl-carrier protein] <=> Adenosine 3',5'-bisphosphate + Acyl-carrier protein (R01625, EC 2.7.8.7, 2.7.8.-). Catalysed by holo-[acyl-carrier protein] synthase: IT882_02690; 4'-phosphopantetheinyl transferase: IT882_12060.
* Acetoacetyl-CoA <=> Acetoacetate. Succinyl-CoA + Acetoacetate <=> Succinate + Acetoacetyl-CoA (R00410, EC 2.8.3.5). Catalysed by 3-oxoacid CoA-transferase subunit B: IT882_09745.
* Acetoacetyl-CoA <=> (S)-3-Hydroxybutanoyl-CoA. (S)-3-Hydroxybutanoyl-CoA + NADP+ <=> Acetoacetyl-CoA + NADPH + H+ (R01976, EC 1.1.1.157). Catalysed by 3-hydroxybutyryl-CoA dehydrogenase: IT882_15855.
* Poly-beta-hydroxybutyrate <=> (R)-3-((R)-3-Hydroxybutanoyloxy)butanoate. Poly-beta-hydroxybutyrate + H2O <=> Poly[(R)-3-hydroxybutanoate]x + (R)-3-((R)-3-Hydroxybutanoyloxy)butanoate (R05118, EC 3.1.1.75). Catalysed by poly(3-hydroxybutyrate) depolymerase: IT882_02730.
* 3-Oxopropanoate <=> beta-Alanine. beta-Alanine + 2-Oxoglutarate <=> 3-Oxopropanoate + L-Glutamate (R00908, EC 2.6.1.19). Catalysed by 4-aminobutyrate aminotransferase / (S)-3-amino-2-methylpropionate transaminase / 5-aminovalerate transaminase: gabT.
* Propanoyl-CoA <=> Propanoyl phosphate. Propanoyl-CoA + Orthophosphate <=> Propanoyl phosphate + CoA (R00921, EC 2.3.1.8). Catalysed by phosphate acetyltransferase: pta.
* Propanoyl-CoA <=> 2-Methylacetoacetyl-CoA. Propanoyl-CoA + Acetyl-CoA <=> CoA + 2-Methylacetoacetyl-CoA (R00927, EC 2.3.1.16). Catalysed by acetyl-CoA acyltransferase: IT882_07820, IT882_14420.
* Propanoyl-CoA <=> Enzyme N6-(S-propyldihydrolipoyl)lysine. Propanoyl-CoA + Enzyme N6-(dihydrolipoyl)lysine <=> CoA + Enzyme N6-(S-propyldihydrolipoyl)lysine (R10998, EC 2.3.1.168). Catalysed by 2-oxoisovalerate dehydrogenase E2 component (dihydrolipoyl transacylase): IT882_15310.
* Fumarate <=> L-Aspartate. L-Aspartate <=> Fumarate + Ammonia (R00490, EC 4.3.1.1). Catalysed by aspartate ammonia-lyase: IT882_04790.
* L-Glutamate <=> L-Glutamine. L-Glutamine + H2O <=> L-Glutamate + Ammonia (R00256, EC 3.5.1.2, 6.3.5.5). Catalysed by carbamoyl-phosphate synthase large subunit: carB; carbamoyl-phosphate synthase small subunit: carA; phosphoribosylformylglycinamidine synthase subunit PurQ / glutaminase: purQ.
* L-Glutamate <=> D-Glutamate (R00260, EC 5.1.1.3). Catalysed by glutamate racemase: IT882_10250.
* 2-Oxoglutarate <=> L-Glutamate. 2 L-Glutamate + NADP+ <=> L-Glutamine + 2-Oxoglutarate + NADPH + H+ (R00114, EC 1.4.1.13). Catalysed by glutamate synthase (NADPH) large chain: gltB.
* L-Glutamate <=> (S)-1-Pyrroline-5-carboxylate. (S)-1-Pyrroline-5-carboxylate + NAD+ + 2 H2O <=> L-Glutamate + NADH + H+ (R00707, EC 1.2.1.88). Catalysed by RHH-type transcriptional regulator, proline utilization regulon repressor / proline dehydrogenase / delta 1-pyrroline-5-carboxylate dehydrogenase: IT882_14365.
* (4R)-4-Hydroxy-2-oxoglutarate <=> L-erythro-4-Hydroxyglutamate. L-erythro-4-Hydroxyglutamate + 2-Oxoglutarate <=> (4R)-4-Hydroxy-2-oxoglutarate + L-Glutamate (R05052, EC 2.6.1.1). Catalysed by aspartate aminotransferase: IT882_12805.
* L-erythro-4-Hydroxyglutamate <=> L-1-Pyrroline-3-hydroxy-5-carboxylate. L-1-Pyrroline-3-hydroxy-5-carboxylate + NAD+ + 2 H2O <=> L-erythro-4-Hydroxyglutamate + NADH + H+ (R04444, EC 1.2.1.88). Catalysed by RHH-type transcriptional regulator, proline utilization regulon repressor / proline dehydrogenase / delta 1-pyrroline-5-carboxylate dehydrogenase: IT882_14365.
* L-erythro-4-Hydroxyglutamate <=> L-1-Pyrroline-3-hydroxy-5-carboxylate. L-1-Pyrroline-3-hydroxy-5-carboxylate + NADP+ + 2 H2O <=> L-erythro-4-Hydroxyglutamate + NADPH + H+ (R04445, EC 1.2.1.88). Catalysed by RHH-type transcriptional regulator, proline utilization regulon repressor / proline dehydrogenase / delta 1-pyrroline-5-carboxylate dehydrogenase: IT882_14365.
* L-erythro-4-Hydroxyglutamate <=> L-4-Hydroxyglutamate semialdehyde. L-erythro-4-Hydroxyglutamate + NADH + H+ <=> L-4-Hydroxyglutamate semialdehyde + NAD+ + H2O (R05051, EC 1.2.1.88). Catalysed by RHH-type transcriptional regulator, proline utilization regulon repressor / proline dehydrogenase / delta 1-pyrroline-5-carboxylate dehydrogenase: IT882_14365.
* Glyoxylate <=> Glycolate. Glycolate + Acceptor <=> Glyoxylate + Reduced acceptor (R00476, EC 1.1.99.14). Catalysed by glycolate dehydrogenase FAD-linked subunit: IT882_03250.
* Pyridoxine <=> Pyridoxine phosphate. ATP + Pyridoxine <=> ADP + Pyridoxine phosphate (R01909, EC 2.7.1.35). Catalysed by pyridoxine kinase: pdxY (IT882_07735).
* Acetate <=> Acetyl adenylate. ATP + Acetate <=> Diphosphate + Acetyl adenylate (R00316, EC 6.2.1.1). Catalysed by acetyl-CoA synthetase: acs.
* Acetyl adenylate <=> Acetyl-CoA. Acetyl adenylate + CoA <=> AMP + Acetyl-CoA (R00236, EC 6.2.1.1). Catalysed by acetyl-CoA synthetase: acs.
* Acetaldehyde <=> Acetate. Acetaldehyde + NADP+ + H2O <=> Acetate + NADPH + H+ (R00711, EC 1.2.1.-). Catalysed by aldehyde dehydrogenase: IT882_16025.
* Pyruvate <=> Acetyl-CoA. Pyruvate + CoA + NAD+ <=> Acetyl-CoA + CO2 + NADH + H+ (R00209, EC 1.2.1.104). Catalysed by pyruvate dehydrogenase E1 component: aceE (IT882_08195); dihydrolipoyl dehydrogenase: lpdA; pyruvate dehydrogenase E2 component (dihydrolipoyllysine-residue acetyltransferase): sucB (IT882_07920), IT882_11910.
* Pyruvate <=> Acetyl-CoA. Acetyl-CoA + Formate <=> CoA + Pyruvate (R00212, EC 2.3.1.54). Catalysed by formate C-acetyltransferase: pflB (IT882_04610).
* Pyruvate <=> (S)-Lactate. (S)-Lactate + NAD+ <=> Pyruvate + NADH + H+ (R00703, EC 1.1.1.27). Catalysed by L-lactate dehydrogenase: IT882_01320.
* L-Cysteate <=> 3-Sulfopyruvate. L-Cysteate + 2-Oxoglutarate <=> 3-Sulfopyruvate + L-Glutamate (R02433, EC 2.6.1.1). Catalysed by aspartate aminotransferase: IT882_12805.
* Pyruvate <=> Mercaptopyruvate. Mercaptopyruvate + Thioredoxin <=> Hydrogen sulfide + Pyruvate + Thioredoxin disulfide (R03105, EC 2.8.1.2). Catalysed by thiosulfate/3-mercaptopyruvate sulfurtransferase: IT882_09890.
* 3-Sulfinylpyruvate <=> 3-Sulfino-L-alanine. 3-Sulfino-L-alanine + 2-Oxoglutarate <=> 3-Sulfinylpyruvate + L-Glutamate (R02619, EC 2.6.1.1). Catalysed by aspartate aminotransferase: IT882_12805.
* L-Cysteine + [Enzyme]-cysteine <=> [Enzyme]-S-sulfanylcysteine. [Enzyme]-cysteine + L-Cysteine <=> [Enzyme]-S-sulfanylcysteine + L-Alanine (R07460, EC 2.8.1.7). Catalysed by cysteine desulfurase: IT882_08980, IT882_10595.
* 3-Sulfino-L-alanine <=> Hypotaurine. 3-Sulfino-L-alanine <=> Hypotaurine + CO2 (R02466, EC 4.1.1.15). Catalysed by glutamate decarboxylase: IT882_08285.
* Taurine <=> L-Cysteate. L-Cysteate <=> Taurine + CO2 (R01682, EC 4.1.1.15). Catalysed by glutamate decarboxylase: IT882_08285.
* Mercaptopyruvate <=> L-Cysteine. L-Cysteine + 2-Oxoglutarate <=> Mercaptopyruvate + Glutamate (R00896, EC 2.6.1.1). Catalysed by aspartate aminotransferase: IT882_12805.
* Phosphoenolpyruvate <=> Pyruvate. Nucleoside triphosphate + Pyruvate <=> NDP + Phosphoenolpyruvate (R02320, EC 2.7.1.40). Catalysed by pyruvate kinase: pyk.
* Phosphoenolpyruvate <=> Enolpyruvoyl-2-diphospho-5'-guanosine. Phosphoenolpyruvate + GTP <=> Enolpyruvoyl-2-diphospho-5'-guanosine + Diphosphate (R12646, EC 2.7.7.105). Catalysed by 2-phospho-L-lactate/phosphoenolpyruvate guanylyltransferase: cofC.
* Enolpyruvoyl-2-diphospho-5'-guanosine <=> Dehydro coenzyme F420-0. Enolpyruvoyl-2-diphospho-5'-guanosine + 7,8-Didemethyl-8-hydroxy-5-deazariboflavin <=> GMP + Dehydro coenzyme F420-0 (R12648, EC 2.7.8.28). Catalysed by LPPG:FO 2-phospho-L-lactate transferase: cofD.
* Oxaloacetate <=> L-Aspartate. L-Aspartate + H2O + Oxygen <=> Oxaloacetate + Ammonia + Hydrogen peroxide (R00357, EC 1.4.3.16). Catalysed by L-aspartate oxidase: nadB.
* 2-Oxoglutarate <=> Succinyl-CoA. 2-Oxoglutarate + CoA + NAD+ <=> Succinyl-CoA + CO2 + NADH + H+ (R08549, EC 1.2.1.105). Catalysed by dihydrolipoyl dehydrogenase: lpdA; multifunctional 2-oxoglutarate metabolism enzyme: IT882_03985.
* D-Glutamate <=> D-Glutamine. D-Glutamine + H2O <=> D-Glutamate + Ammonia (R01579, EC 3.5.1.2). Catalysed by phosphoribosylformylglycinamidine synthase subunit PurQ / glutaminase: purQ.
* 5'-Methylthioadenosine <=> 5'-S-Methyl-5'-thioinosine. 5'-Methylthioadenosine + H2O <=> 5'-S-Methyl-5'-thioinosine + Ammonia (R09660, EC 3.5.4.31). Catalysed by 5-methylthioadenosine/S-adenosylhomocysteine deaminase: IT882_01260, IT882_09450, IT882_11965.
* 2-Methylpropanoyl-CoA <=> 2-Methylprop-2-enoyl-CoA. 2-Methylpropanoyl-CoA + Acceptor <=> 2-Methylprop-2-enoyl-CoA + Reduced acceptor (R02661, EC 1.3.8.7). Catalysed by acyl-CoA dehydrogenase: IT882_00760.
* 2-Methylprop-2-enoyl-CoA <=> (S)-3-Hydroxyisobutyryl-CoA. 2-Methylprop-2-enoyl-CoA + H2O <=> (S)-3-Hydroxyisobutyryl-CoA (R04224, EC 4.2.1.17). Catalysed by enoyl-CoA hydratase: IT882_14415.
* (S)-3-Hydroxyisobutyrate <=> (S)-Methylmalonate semialdehyde. (S)-3-Hydroxyisobutyrate + NAD+ <=> (S)-Methylmalonate semialdehyde + NADH + H+ (R05066, EC 1.1.1.31). Catalysed by 3-hydroxyisobutyrate dehydrogenase: IT882_06630.
* (S)-Methylmalonate semialdehyde <=> Propanoyl-CoA. (S)-Methylmalonate semialdehyde + CoA + NAD+ <=> Propanoyl-CoA + CO2 + NADH + H+ (R00935, EC 1.2.1.27). Catalysed by malonate-semialdehyde dehydrogenase (acetylating) / methylmalonate-semialdehyde dehydrogenase: IT882_01380.
* (S)-Methylmalonate semialdehyde <=> L-3-Aminoisobutanoate. L-3-Aminoisobutanoate + 2-Oxoglutarate <=> (S)-Methylmalonate semialdehyde + L-Glutamate (R04188, EC 2.6.1.22). Catalysed by 4-aminobutyrate aminotransferase / (S)-3-amino-2-methylpropionate transaminase / 5-aminovalerate transaminase: gabT.
* 2-Methylpropanoyl-CoA <=> [Dihydrolipoyllysine-residue (2-methylpropanoyl)transferase] S-(2-methylpropanoyl)dihydrolipoyllysine. 2-Methylpropanoyl-CoA + Enzyme N6-(dihydrolipoyl)lysine <=> CoA + [Dihydrolipoyllysine-residue (2-methylpropanoyl)transferase] S-(2-methylpropanoyl)dihydrolipoyllysine (R02662, EC 2.3.1.168). Catalysed by 2-oxoisovalerate dehydrogenase E2 component (dihydrolipoyl transacylase): IT882_15310.
* 2-Phenylacetamide <=> Phenylacetic acid. 2-Phenylacetamide + H2O <=> Phenylacetic acid + Ammonia (R02540, EC 3.5.1.4). Catalysed by amidase: IT882_11510.
* Phenylacetic acid <=> Phenylacetaldehyde. Phenylacetaldehyde + NAD+ + H2O <=> Phenylacetic acid + NADH + H+ (R02536, EC 1.2.1.39). Catalysed by phenylacetaldehyde dehydrogenase: IT882_00535.
* L-Phenylalanine <=> 2-Phenylacetamide. L-Phenylalanine + Oxygen <=> 2-Phenylacetamide + CO2 (R00698, EC 1.11.1.21). Catalysed by catalase-peroxidase: katG (IT882_03830).
* 4-Hydroxyphenylacetaldehyde <=> 4-Hydroxyphenylacetate. 4-Hydroxyphenylacetaldehyde + NAD+ + H2O <=> 4-Hydroxyphenylacetate + NADH + H+ (R02695, EC 1.2.1.39). Catalysed by phenylacetaldehyde dehydrogenase: IT882_00535.
* Mandelonitrile <=> Prunasin. Prunasin + H2O <=> Mandelonitrile + D-Glucose (R02558, EC 3.2.1.21). Catalysed by beta-glucosidase: IT882_00645, IT882_13735.
* Prunasin <=> Amygdalin. Prunasin + D-Glucose <=> Amygdalin + H2O (R02985, EC 3.2.1.21). Catalysed by beta-glucosidase: IT882_00645, IT882_13735.
* Quercetin <=> Isoquercitrin. Isoquercitrin + H2O <=> Quercetin + beta-D-Glucose (R13065, EC 3.2.1.21). Catalysed by beta-glucosidase: IT882_00645, IT882_13735.
* 4-Coumaryl alcohol <=> p-Hydroxyphenyl lignin (R04007, EC 1.11.1.21). Catalysed by catalase-peroxidase: katG.
* Coniferyl alcohol <=> Guaiacyl lignin (R02596, EC 1.11.1.21). Catalysed by catalase-peroxidase: katG.
* Sinapyl alcohol <=> Syringyl lignin (R03919, EC 1.11.1.21). Catalysed by catalase-peroxidase: katG.
* Itaconate <=> Itaconyl-CoA. ATP + Itaconate + CoA <=> ADP + Orthophosphate + Itaconyl-CoA (R02404, EC 6.2.1.5). Catalysed by succinyl-CoA synthetase alpha subunit: sucD; succinyl-CoA synthetase beta subunit: sucC.
* D-Fructose 6-phosphate <=> D-Fructose 1,6-bisphosphate. Diphosphate + D-Fructose 6-phosphate <=> Orthophosphate + D-Fructose 1,6-bisphosphate (R00764, EC 2.7.1.90). Catalysed by ATP-dependent phosphofructokinase / diphosphate-dependent phosphofructokinase: IT882_04770.
* GTP <=> Guanosine 3'-diphosphate 5'-triphosphate. ATP + GTP <=> AMP + Guanosine 3'-diphosphate 5'-triphosphate (R00429, EC 2.7.6.5). Catalysed by GTP pyrophosphokinase: IT882_01595.
* Guanosine 3'-diphosphate 5'-triphosphate <=> Guanosine 3',5'-bis(diphosphate). Guanosine 3'-diphosphate 5'-triphosphate + H2O <=> Guanosine 3',5'-bis(diphosphate) + Orthophosphate (R03409, EC 3.6.1.11, 3.6.1.40). Catalysed by exopolyphosphatase / guanosine-5'-triphosphate,3'-diphosphate pyrophosphatase: IT882_02660.
* GDP <=> GTP. GTP + Pyruvate <=> GDP + Phosphoenolpyruvate (R00430, EC 2.7.1.40). Catalysed by pyruvate kinase: pyk.
* Guanine <=> GMP. GMP + Diphosphate <=> Guanine + 5-Phospho-alpha-D-ribose 1-diphosphate (R01229, EC 2.4.2.8). Catalysed by hypoxanthine phosphoribosyltransferase: hpt (IT882_01025).
* Xanthine <=> Xanthosine 5'-phosphate. Xanthosine 5'-phosphate + Diphosphate <=> Xanthine + 5-Phospho-alpha-D-ribose 1-diphosphate (R02142, EC 2.4.2.8). Catalysed by hypoxanthine phosphoribosyltransferase: hpt.
* Xanthosine 5'-phosphate <=> Xanthosine. Xanthosine 5'-phosphate + H2O <=> Xanthosine + Orthophosphate (R02719, EC 3.1.3.5). Catalysed by 5'-nucleotidase: IT882_02055.
* Xanthosine <=> Xanthine. Xanthosine + Orthophosphate <=> Xanthine + alpha-D-Ribose 1-phosphate (R02297, EC 2.4.2.1). Catalysed by purine-nucleoside phosphorylase: IT882_03575.
* dGTP <=> dGMP. dGTP + H2O <=> dGMP + Diphosphate (R01855, EC 3.6.1.-). Catalysed by XTP/dITP diphosphohydrolase: IT882_10240.
* dGTP <=> Deoxyguanosine. dGTP + H2O <=> Deoxyguanosine + Triphosphate (R01856, EC 3.1.5.1). Catalysed by dGTPase: IT882_08270.
* Deoxyguanosine <=> dGMP. dGMP + H2O <=> Deoxyguanosine + Orthophosphate (R01968, EC 3.1.3.5). Catalysed by 5'-nucleotidase: IT882_02055.
* Deoxyguanosine <=> Guanine. Deoxyguanosine + Orthophosphate <=> Guanine + 2-Deoxy-D-ribose 1-phosphate (R01969, EC 2.4.2.1). Catalysed by purine-nucleoside phosphorylase: IT882_03575.
* GTP <=> dGTP. GTP + Formate <=> dGTP + CO2 + H2O (R11633, EC 1.1.98.6). Catalysed by ribonucleoside-triphosphate reductase (formate): IT882_05340.
* Tetrahydrofolate <=> 10-Formyltetrahydrofolate. 10-Formyltetrahydrofolate + H2O <=> Formate + Tetrahydrofolate (R00944, EC 3.5.1.10). Catalysed by formyltetrahydrofolate deformylase: purU (IT882_14680), purU (IT882_14805).
* Folinic acid <=> 5,10-Methenyltetrahydrofolate. ATP + Folinic acid + H+ <=> ADP + Orthophosphate + 5,10-Methenyltetrahydrofolate (R02301, EC 6.3.3.2). Catalysed by 5-formyltetrahydrofolate cyclo-ligase: IT882_11415.
* Tetrahydrofolate <=> 10-Formyltetrahydrofolate. L-Methionyl-tRNA + 10-Formyltetrahydrofolate <=> Tetrahydrofolate + N-Formylmethionyl-tRNA (R03940, EC 2.1.2.9). Catalysed by methionyl-tRNA formyltransferase: fmt (IT882_07535).
* Tetrahydrofolate <=> 5,10-Methenyltetrahydrofolate. 5'-Phosphoribosylglycinamide + 5,10-Methenyltetrahydrofolate + H2O <=> 5'-Phosphoribosyl-N-formylglycinamide + Tetrahydrofolate (R04326, EC 2.1.2.2). Catalysed by phosphoribosylglycinamide formyltransferase 1: IT882_03125.
* L-Methionine <=> Methanethiol. O-Acetyl-L-homoserine + Methanethiol <=> L-Methionine + Acetate (R00651, EC 2.5.1.49). Catalysed by O-acetylhomoserine (thiol)-lyase: IT882_04030.
* Thiosulfate <=> Sulfite. Thiosulfate + Cyanide ion <=> Sulfite + Thiocyanate (R01931, EC 2.8.1.1). Catalysed by thiosulfate/3-mercaptopyruvate sulfurtransferase: IT882_09890; thiosulfate sulfurtransferase: IT882_10080.
* Adenylyl sulfate <=> P1,P4-Bis(5'-adenosyl)tetraphosphate. Adenylyl sulfate + ATP <=> Sulfate + P1,P4-Bis(5'-adenosyl)tetraphosphate (R01618, EC 2.7.7.53). Catalysed by ATP adenylyltransferase: IT882_07740.
* Adenosine <=> Adenine. Adenosine + Orthophosphate <=> Adenine + alpha-D-Ribose 1-phosphate (R01561, EC 2.4.2.1). Catalysed by purine-nucleoside phosphorylase: IT882_03575.
* AMP <=> Adenine. AMP + Diphosphate <=> Adenine + 5-Phospho-alpha-D-ribose 1-diphosphate (R00190, EC 2.4.2.7). Catalysed by adenine phosphoribosyltransferase: IT882_00410.
* P1,P4-Bis(5'-adenosyl)tetraphosphate <=> ADP. ADP + ATP <=> Orthophosphate + P1,P4-Bis(5'-adenosyl)tetraphosphate (R00126, EC 2.7.7.53). Catalysed by ATP adenylyltransferase: IT882_07740.
* 3',5'-Cyclic AMP <=> AMP. 3',5'-Cyclic AMP + H2O <=> AMP (R00191, EC 3.1.4.53). Catalysed by 3',5'-cyclic-AMP phosphodiesterase: IT882_04785.
* dATP <=> dADP. dATP + Pyruvate <=> dADP + Phosphoenolpyruvate (R01138, EC 2.7.1.40). Catalysed by pyruvate kinase: pyk.
* dADP <=> dAMP. ATP + dAMP <=> ADP + dADP (R01547, EC 2.7.4.3). Catalysed by adenylate kinase: IT882_02030.
* dAMP <=> Deoxyadenosine. dAMP + H2O <=> Deoxyadenosine + Orthophosphate (R02088, EC 3.1.3.5). Catalysed by 5'-nucleotidase: IT882_02055.
* Deoxyadenosine <=> Deoxyinosine. Deoxyadenosine + H2O <=> Deoxyinosine + Ammonia (R02556, EC 3.5.4.4). Catalysed by adenosine deaminase: IT882_03525, add.
* Deoxyadenosine <=> Adenine. Deoxyadenosine + Orthophosphate <=> Adenine + 2-Deoxy-D-ribose 1-phosphate (R02557, EC 2.4.2.1). Catalysed by purine-nucleoside phosphorylase: IT882_03575.
* ATP <=> dATP. ATP + Formate <=> dATP + CO2 + H2O (R11634, EC 1.1.98.6). Catalysed by ribonucleoside-triphosphate reductase (formate): IT882_05340.
* Methanesulfonic acid <=> Sulfite. Methanesulfonic acid + Reduced FMN + Oxygen <=> FMN + Sulfite + H2O + Formaldehyde (R10206, EC 1.14.14.34, 1.14.14.5). Catalysed by FMN reductase: IT882_14005.
* 1-(5'-Phosphoribosyl)-5-amino-4-imidazolecarboxamide <=> 5-Amino-4-imidazolecarboxyamide. 1-(5'-Phosphoribosyl)-5-amino-4-imidazolecarboxamide + Diphosphate <=> 5-Amino-4-imidazolecarboxyamide + 5-Phospho-alpha-D-ribose 1-diphosphate (R04378, EC 2.4.2.7). Catalysed by adenine phosphoribosyltransferase: IT882_00410.
* Hypoxanthine <=> Adenine. Adenine + H2O <=> Hypoxanthine + Ammonia (R01244, EC 3.5.4.2). Catalysed by adenine deaminase: IT882_01220; adenine deaminase: IT882_00485, IT882_01280.
* Hypoxanthine <=> Deoxyinosine. Deoxyinosine + Orthophosphate <=> Hypoxanthine + 2-Deoxy-D-ribose 1-phosphate (R02748, EC 2.4.2.1). Catalysed by purine-nucleoside phosphorylase: IT882_03575.
* IMP <=> Hypoxanthine. IMP + Diphosphate <=> Hypoxanthine + 5-Phospho-alpha-D-ribose 1-diphosphate (R01132, EC 2.4.2.8). Catalysed by hypoxanthine phosphoribosyltransferase: hpt.
* IMP <=> GMP. IMP + Ammonia + NADP+ <=> GMP + NADPH + H+ (R01134, EC 1.7.1.7). Catalysed by GMP reductase: IT882_03990.
* 3-Methyl-2-oxobutanoic acid <=> L-Valine. L-Valine + Pyruvate <=> 3-Methyl-2-oxobutanoic acid + L-Alanine (R01215, EC 2.6.1.66). Catalysed by alanine-synthesizing transaminase: IT882_03915.
* 3-Methyl-2-oxobutanoic acid <=> [Dihydrolipoyllysine-residue (2-methylpropanoyl)transferase] S-(2-methylpropanoyl)dihydrolipoyllysine. 3-Methyl-2-oxobutanoic acid + Enzyme N6-(lipoyl)lysine <=> [Dihydrolipoyllysine-residue (2-methylpropanoyl)transferase] S-(2-methylpropanoyl)dihydrolipoyllysine + CO2 (R01701, EC 1.2.4.4). Catalysed by 2-oxoisovalerate dehydrogenase E1 component subunit alpha: IT882_15320; 2-oxoisovalerate dehydrogenase E1 component subunit beta: IT882_15315; 2-oxoisovalerate dehydrogenase E1 component: IT882_11915.
* 2-Oxobutanoate <=> Propanoyl-CoA. 2-Oxobutanoate + CoA <=> Propanoyl-CoA + Formate (R06987, EC 2.3.1.54). Catalysed by formate C-acetyltransferase: pflB.
* 2-Oxobutanoate <=> 2-(alpha-Hydroxypropyl)thiamine diphosphate. 2-Oxobutanoate + Thiamin diphosphate <=> 2-(alpha-Hydroxypropyl)thiamine diphosphate + CO2 (R10996, EC 1.2.4.4). Catalysed by 2-oxoisovalerate dehydrogenase E1 component subunit alpha: IT882_15320; 2-oxoisovalerate dehydrogenase E1 component subunit beta: IT882_15315; 2-oxoisovalerate dehydrogenase E1 component: IT882_11915.
* 2-(alpha-Hydroxypropyl)thiamine diphosphate <=> Enzyme N6-(S-propyldihydrolipoyl)lysine. 2-(alpha-Hydroxypropyl)thiamine diphosphate + Enzyme N6-(lipoyl)lysine <=> Enzyme N6-(S-propyldihydrolipoyl)lysine + Thiamin diphosphate (R10997, EC 1.2.4.4). Catalysed by 2-oxoisovalerate dehydrogenase E1 component subunit alpha: IT882_15320; 2-oxoisovalerate dehydrogenase E1 component subunit beta: IT882_15315; 2-oxoisovalerate dehydrogenase E1 component: IT882_11915.
* (S)-3-Methyl-2-oxopentanoic acid <=> [Dihydrolipoyllysine-residue (2-methylpropanoyl)transferase] S-(2-methylbutanoyl)dihydrolipoyllysine. (S)-3-Methyl-2-oxopentanoic acid + Enzyme N6-(lipoyl)lysine <=> [Dihydrolipoyllysine-residue (2-methylpropanoyl)transferase] S-(2-methylbutanoyl)dihydrolipoyllysine + CO2 (R04225, EC 1.2.4.4). Catalysed by 2-oxoisovalerate dehydrogenase E1 component subunit alpha: IT882_15320; 2-oxoisovalerate dehydrogenase E1 component subunit beta: IT882_15315; 2-oxoisovalerate dehydrogenase E1 component: IT882_11915.
* (S)-2-Methylbutanoyl-CoA <=> [Dihydrolipoyllysine-residue (2-methylpropanoyl)transferase] S-(2-methylbutanoyl)dihydrolipoyllysine. (S)-2-Methylbutanoyl-CoA + Enzyme N6-(dihydrolipoyl)lysine <=> CoA + [Dihydrolipoyllysine-residue (2-methylpropanoyl)transferase] S-(2-methylbutanoyl)dihydrolipoyllysine (R03174, EC 2.3.1.168). Catalysed by 2-oxoisovalerate dehydrogenase E2 component (dihydrolipoyl transacylase): IT882_15310.
* alpha-D-Glucose <=> D-Fructose (R00878, EC 5.3.1.5). Catalysed by xylose isomerase: IT882_01585.
* D-Fructose <=> D-Fructose 6-phosphate. ATP + D-Fructose <=> ADP + D-Fructose 6-phosphate (R00760, EC 2.7.1.4). Catalysed by fructokinase: IT882_12910.
* D-Fructose 1-phosphate <=> Glycerone phosphate. D-Fructose 1-phosphate <=> Glycerone phosphate + D-Glyceraldehyde (R02568, EC 4.1.2.13). Catalysed by fructose-bisphosphate aldolase, class II: fbaA.
* D-Fructose <=> D-Fructose 1-phosphate. Protein N(pi)-phospho-L-histidine + D-Fructose <=> Protein histidine + D-Fructose 1-phosphate (R03232, EC 2.7.1.202). Catalysed by fructose PTS system EIIBC or EIIC component: IT882_04890.
* alpha-D-Glucose <=> beta-D-Glucose (R01602, EC 5.1.3.3). Catalysed by aldose 1-epimerase: IT882_00745, IT882_13940.
* beta-D-Glucose <=> beta-D-Glucose 6-phosphate. ATP + beta-D-Glucose <=> ADP + beta-D-Glucose 6-phosphate (R01600, EC 2.7.1.2). Catalysed by glucokinase: IT882_03235.
* beta-D-Glucose <=> beta-D-Glucose 6-phosphate. Polyphosphate + beta-D-Glucose <=> Polyphosphate + beta-D-Glucose 6-phosphate (R02187, EC 2.7.1.63). Catalysed by polyphosphate glucokinase: IT882_08175.
* CTP <=> CMP. CTP + H2O <=> CMP + Diphosphate (R00515, EC 3.6.1.-). Catalysed by nucleoside triphosphate pyrophosphatase: maf (IT882_03590).
* CMP <=> Cytidine. CMP + H2O <=> Cytidine + Orthophosphate (R00511, EC 3.1.3.5). Catalysed by 5'-nucleotidase: IT882_02055.
* Cytidine <=> Uridine. Cytidine + H2O <=> Uridine + Ammonia (R01878, EC 3.5.4.5). Catalysed by cytidine deaminase: IT882_03515.
* CMP <=> Cytidine. ATP + Cytidine <=> ADP + CMP (R00513, EC 2.7.1.48). Catalysed by uridine kinase: IT882_04730.
* CMP <=> Cytidine. UTP + Cytidine <=> UDP + CMP (R00516). Catalysed by uridine kinase: IT882_04730.
* CMP <=> Cytidine. GTP + Cytidine <=> GDP + CMP (R00517, EC 2.7.1.48). Catalysed by uridine kinase: IT882_04730.
* CMP <=> Cytidine. dATP + Cytidine <=> dADP + CMP (R01548). Catalysed by uridine kinase: IT882_04730.
* CMP <=> Cytidine. dGTP + Cytidine <=> dGDP + CMP (R02091). Catalysed by uridine kinase: IT882_04730.
* CMP <=> Cytidine. dCTP + Cytidine <=> dCDP + CMP (R02371). Catalysed by uridine kinase: IT882_04730.
* CMP <=> Cytidine. dUTP + Cytidine <=> dUDP + CMP (R02372). Catalysed by uridine kinase: IT882_04730.
* CDP <=> CMP. ATP + CMP <=> ADP + CDP (R00512, EC 2.7.4.25). Catalysed by CMP/dCMP kinase: cmk (IT882_05320).
* dCTP <=> dUTP. dCTP + H2O <=> dUTP + Ammonia (R02325, EC 3.5.4.13). Catalysed by dCTP deaminase: IT882_15130.
* dUDP <=> dUMP. ATP + dUMP <=> ADP + dUDP (R02098, EC 2.7.4.9). Catalysed by dTMP kinase: IT882_12240.
* dUTP <=> UTP. UTP + Formate <=> dUTP + CO2 + H2O (R11635, EC 1.1.98.6). Catalysed by ribonucleoside-triphosphate reductase (formate): IT882_05340.
* CTP <=> dCTP. CTP + Formate <=> dCTP + CO2 + H2O (R11636, EC 1.1.98.6). Catalysed by ribonucleoside-triphosphate reductase (formate): IT882_05340.
* L-Serine <=> 5,10-Methylenetetrahydromethanopterin. L-Serine + 5,6,7,8-Tetrahydromethanopterin <=> 5,10-Methylenetetrahydromethanopterin + Glycine + H2O (R09099, EC 2.1.2.1). Catalysed by glycine hydroxymethyltransferase: IT882_03270.
* Chitin <=> N-Acetyl-D-glucosamine. Chitin + H2O <=> N-Acetyl-D-glucosamine + Chitin (R01206, EC 3.2.1.14). Catalysed by chitinase: IT882_03085, IT882_06560.
* Chitin <=> Chitobiose. Chitin + H2O <=> Chitobiose + Chitin (R02334, EC 3.2.1.14). Catalysed by chitinase: IT882_03085, IT882_06560.
* Chitobiose <=> N-Acetyl-D-glucosamine. Chitobiose + H2O <=> 2 N-Acetyl-D-glucosamine (R00022, EC 3.2.1.52). Catalysed by beta-N-acetylhexosaminidase: IT882_08420; hexosaminidase: IT882_03265.
* Uroporphyrinogen I <=> Coproporphyrinogen I. Uroporphyrinogen I <=> Coproporphyrinogen I + 4 CO2 (R04972, EC 4.1.1.37). Catalysed by uroporphyrinogen decarboxylase: hemE.
* Heme <=> Heme O. Heme + H2O + trans,trans-Farnesyl diphosphate <=> Heme O + Diphosphate (R07411, EC 2.5.1.141). Catalysed by heme o synthase: IT882_07110.
* Heme O <=> Heme A. Heme O + H2O + 2 Acceptor <=> Heme A + 2 Reduced acceptor (R07412, EC 1.17.99.9). Catalysed by heme a synthase: IT882_07120.
* Heme <=> Biliverdin. Heme + 6 Reduced ferredoxin + 3 Oxygen + 6 H+ <=> Biliverdin + Fe2+ + CO + 6 Oxidized ferredoxin + 3 H2O (R11579, EC 1.14.15.20). Catalysed by heme oxygenase (biliverdin-producing, ferredoxin): IT882_15230.
* alpha-D-Ribose 1-phosphate <=> D-Ribose 5-phosphate (R01057, EC 5.4.2.2). Catalysed by phosphoglucomutase: IT882_14135.
* UMP <=> UTP. UTP + H2O <=> UMP + Diphosphate (R00662, EC 3.6.1.-). Catalysed by nucleoside triphosphate pyrophosphatase: maf.
* UMP <=> Uridine. UMP + H2O <=> Uridine + Orthophosphate (R00963, EC 3.1.3.5). Catalysed by 5'-nucleotidase: IT882_02055.
* UMP <=> Uracil. UMP + Diphosphate <=> Uracil + 5-Phospho-alpha-D-ribose 1-diphosphate (R00966, EC 2.4.2.9). Catalysed by uracil phosphoribosyltransferase: upp (IT882_13685); pyrimidine operon attenuation protein / uracil phosphoribosyltransferase: pyrR (IT882_07590).
* UMP <=> Uridine. UTP + Uridine <=> UDP + UMP (R00967). Catalysed by uridine kinase: IT882_04730.
* UMP <=> Uridine. GTP + Uridine <=> GDP + UMP (R00968, EC 2.7.1.48). Catalysed by uridine kinase: IT882_04730.
* UMP <=> Uridine. ITP + Uridine <=> IDP + UMP (R00970). Catalysed by uridine kinase: IT882_04730.
* UMP <=> Uridine. dGTP + Uridine <=> dGDP + UMP (R01880). Catalysed by uridine kinase: IT882_04730.
* UMP <=> Uridine. dTTP + Uridine <=> dTDP + UMP (R02097). Catalysed by uridine kinase: IT882_04730.
* UMP <=> Uridine. dCTP + Uridine <=> dCDP + UMP (R02327). Catalysed by uridine kinase: IT882_04730.
* UMP <=> Uridine. dUTP + Uridine <=> dUDP + UMP (R02332). Catalysed by uridine kinase: IT882_04730.
* Thiamin diphosphate <=> Thiamin triphosphate. Thiamin diphosphate + ADP <=> Thiamin triphosphate + AMP (R11319, EC 2.7.4.3). Catalysed by adenylate kinase: IT882_02030.
* Inositol 1-phosphate <=> myo-Inositol. Inositol 1-phosphate + H2O <=> myo-Inositol + Orthophosphate (R01185, EC 3.1.3.25). Catalysed by myo-inositol-1(or 4)-monophosphatase: IT882_12895.
* 2,4,6/3,5-Pentahydroxycyclohexanone <=> 3D-3,5/4-Trihydroxycyclohexane-1,2-dione. 2,4,6/3,5-Pentahydroxycyclohexanone <=> 3D-3,5/4-Trihydroxycyclohexane-1,2-dione + H2O (R02782, EC 4.2.1.44). Catalysed by inosose dehydratase: IT882_02500.
* Menaquinone <=> Menaquinol. Menaquinone + H+ + NADH <=> Menaquinol + NAD+ (R02964, EC 1.6.5.2). Catalysed by NAD(P)H dehydrogenase (quinone): IT882_06695, IT882_12150.
* 4-Hydroxybenzoate <=> 4-Hydroxybenzaldehyde. 4-Hydroxybenzaldehyde + NAD+ + H2O <=> 4-Hydroxybenzoate + NADH + H+ (R01293, EC 1.2.1.28). Catalysed by benzaldehyde dehydrogenase (NAD): IT882_14740.
* 3,4-Dihydroxybenzoate <=> 4-Carboxy-2-hydroxymuconate semialdehyde. 3,4-Dihydroxybenzoate + Oxygen <=> 4-Carboxy-2-hydroxymuconate semialdehyde (R01632, EC 1.13.11.8). Catalysed by protocatechuate 4,5-dioxygenase, alpha chain: ligA (IT882_15445); protocatechuate 4,5-dioxygenase, beta chain: IT882_15440.
* 4-Hydroxybenzoate <=> 3,4-Dihydroxybenzoate. 4-Hydroxybenzoate + Oxygen + NADPH + H+ <=> 3,4-Dihydroxybenzoate + NADP+ + H2O (R01298, EC 1.14.13.2). Catalysed by p-hydroxybenzoate 3-monooxygenase: IT882_14700.
* 2-Polyprenyl-6-methoxy-1,4-benzoquinone <=> 2-Polyprenyl-3-methyl-6-methoxy-1,4-benzoquinone. 2-Polyprenyl-6-methoxy-1,4-benzoquinone + S-Adenosyl-L-methionine <=> 2-Polyprenyl-3-methyl-6-methoxy-1,4-benzoquinone + S-Adenosyl-L-homocysteine (R08774). Catalysed by demethylmenaquinone methyltransferase / 2-methoxy-6-polyprenyl-1,4-benzoquinol methylase: IT882_13480.
* Links Ubiquinol and Ubiquinone. 2 Ubiquinol + Oxygen + 4 H+ <=> 2 Ubiquinone + 2 H2O + 4 H+ (R11325, EC 7.1.1.7). Catalysed by cytochrome bd ubiquinol oxidase subunit I: IT882_12580; cytochrome bd ubiquinol oxidase subunit II: cydB (IT882_12585).
* meso-2,6-Diaminoheptanedioate <=> UDP-N-acetylmuramoyl-L-alanyl-gamma-D-glutamyl-meso-2,6-diaminopimelate. ATP + UDP-N-acetylmuramoyl-L-alanyl-D-glutamate + meso-2,6-Diaminoheptanedioate <=> ADP + Orthophosphate + UDP-N-acetylmuramoyl-L-alanyl-gamma-D-glutamyl-meso-2,6-diaminopimelate (R02788, EC 6.3.2.13). Catalysed by UDP-N-acetylmuramoyl-L-alanyl-D-glutamate--2,6-diaminopimelate ligase: IT882_04620.
* UDP-N-acetylmuramoyl-L-alanyl-gamma-D-glutamyl-meso-2,6-diaminopimelate <=> UDP-N-acetylmuramoyl-L-alanyl-D-glutamyl-6-carboxy-L-lysyl-D-alanyl-D-alanine. ATP + UDP-N-acetylmuramoyl-L-alanyl-gamma-D-glutamyl-meso-2,6-diaminopimelate + D-Alanyl-D-alanine <=> ADP + Orthophosphate + UDP-N-acetylmuramoyl-L-alanyl-D-glutamyl-6-carboxy-L-lysyl-D-alanyl-D-alanine (R04617, EC 6.3.2.10). Catalysed by UDP-N-acetylmuramoyl-tripeptide--D-alanyl-D-alanine ligase: IT882_06155.
* Undecaprenyl-diphospho-N-acetylmuramoyl-L-alanyl-D-glutamyl-meso-2,6-diaminopimeloyl-D-alanyl-D-alanine <=> Undecaprenyl-diphospho-N-acetylmuramoyl-(N-acetylglucosamine)-L-alanyl-D-glutamyl-meso-2,6-diaminopimeloyl-D-alanyl-D-alanine. Undecaprenyl-diphospho-N-acetylmuramoyl-L-alanyl-D-glutamyl-meso-2,6-diaminopimeloyl-D-alanyl-D-alanine + UDP-N-acetyl-alpha-D-glucosamine <=> Undecaprenyl-diphospho-N-acetylmuramoyl-(N-acetylglucosamine)-L-alanyl-D-glutamyl-meso-2,6-diaminopimeloyl-D-alanyl-D-alanine + UDP (R05032, EC 2.4.1.227). Catalysed by UDP-N-acetylglucosamine--N-acetylmuramyl-(pentapeptide) pyrophosphoryl-undecaprenol N-acetylglucosamine transferase: IT882_06175.
* Sucrose <=> D-Glucose 1-phosphate. Sucrose + Orthophosphate <=> D-Fructose + D-Glucose 1-phosphate (R00803, EC 2.4.1.7). Catalysed by sucrose phosphorylase: IT882_04670.
